One subsystem of AGORA2 Streptococcus mutans NV1996, a genome-scale metabolic model of Streptococcus mutans NV1996, version 2.01: 8 reactions and 9 genes.

reaction | equation | compartment | EC | gene rule | PMID
(5-Glutamyl)-peptide:amino-acid 5-glutamyltransferase | L-3-Cyanoalanine + L-glutamate + proton <=> gamma-Glutamyl-beta-cyanoalanine + Water | cytosol | 2.3.2.2 | SMU77_RS03250 | -
(5-Glutamyl)-peptide:amino-acid 5-glutamyltransferase | L-3-Cyanoalanine + L-glutamate + 2 proton => gamma-Glutamyl-3-aminopropiononitrile + Carbon dioxide + Water | cytosol | 2.3.2.2 | SMU77_RS03250 | -
Alanyl Aminopeptidase (Cys-Gly) | L-cysteinylglycine + Water => L-cysteine + Glycine | cytosol | 3.4.11.1, 3.4.11.2, 3.4.11.23, 3.4.13.-, 3.4.13.18 | (WP_002291055.1 or SMU77_RS07355) or SMU77_RS02360 or SMU77_RS03455 | -
Gamma-Glutamylcysteine Synthetase | ATP + L-cysteine + L-glutamate => ADP + gamma-L-Glutamyl-L-cysteine + proton + hydrogenphosphate | cytosol | 6.3.2.2 | SMU77_RS09150 | -
Glutathione Synthetase | ATP + gamma-L-Glutamyl-L-cysteine + Glycine => ADP + Reduced glutathione + proton + hydrogenphosphate | cytosol | 6.3.2.3 | SMU77_RS09150 | -
glutathione disulfide reductase | 2 Reduced glutathione + Nicotinamide adenine dinucleotide phosphate <=> Oxidized glutathione + proton + Nicotinamide adenine dinucleotide phosphate - reduced | cytosol | 1.8.1.7 | WP_002284720.1 or SMU77_RS04475 | -
Gamma-glutamyltransferase | L-cysteinylglycine + L-glutamate => Reduced glutathione + Water | cytosol | 2.3.2.2 | SMU77_RS03250 | -
trypanothione:hydroperoxide oxidoreductase | N1,N8-Bis(glutathionyl)spermidine + Hydroperoxide <=> Water + ROH + Trypanothione disulfide | cytosol | - | WP_002291310.1 | -

Subsystem: Glutathione metabolism